Exchange and demand reactions in Komagataella phaffii GS115 (part 2 of 4)
Subsystem of modelPP_Hemoglobin (edkerk/pcSecYeastSpecies), a genome-scale metabolic model of Komagataella phaffii GS115. It holds 4392 reactions.

Boundary reactions, cytoplasm, leaves the system: EAR80ym_no_2_rvs_complex; ECOAH1x_no_1_fwd_complex; ECOAH1x_no_2_fwd_complex; ECOAH2p_no_1_fwd_complex; ECOAH2p_no_2_fwd_complex; ECOAH3x_no_1_fwd_complex; ECOAH3x_no_2_fwd_complex; ETFQO_no_1_fwd_complex; ETFQO_no_1_rvs_complex; FACOAE160_no_1_fwd_complex; FACOAE180_no_1_fwd_complex; FACOAL180_no_1_fwd_complex; FACOAL180_no_2_fwd_complex; FACOAL180_no_3_fwd_complex; FACOAL183_no_1_fwd_complex; FACOAL183_no_2_fwd_complex; FACOAL183_no_3_fwd_complex; FALDH2_no_1_fwd_complex; FALGTHLs_no_1_fwd_complex; FEROc_no_1_fwd_complex; FOLD3_no_1_fwd_complex; FRDO_no_1_fwd_complex; FRDO_no_1_rvs_complex; G12MT1_no_1_fwd_complex; G12MT2_no_1_fwd_complex; G13MT_no_1_fwd_complex; G16MT_no_1_fwd_complex; GLCNACPT_no_1_fwd_complex; GLCNACT_no_1_fwd_complex; GLCNACT_no_2_fwd_complex; GLNtm_no_1_fwd_complex; GLNtm_no_1_rvs_complex; GLNTRAT_no_1_fwd_complex; GLNTRATm_no_1_fwd_complex; GLUSy_no_1_fwd_complex; GLYO_no_1_fwd_complex; GLYtm_no_1_fwd_complex; GLYtm_no_1_rvs_complex; GLYTRSm_no_1_fwd_complex; GNK_no_1_fwd_complex; GPDDA2_no_1_fwd_complex; GPIMTer_no_1_fwd_complex; GPIMTer_no_2_fwd_complex; GPIMTer_no_3_fwd_complex; GPIMTer_no_4_fwd_complex; GPIMTer_no_5_fwd_complex; GPIMTer_no_6_fwd_complex; GPIMTer_no_7_fwd_complex; GPIMTer_no_8_fwd_complex; GPIMTer_no_9_fwd_complex; GPIMTer_no_10_fwd_complex; GPIMTer_no_11_fwd_complex; GPIMTer_no_12_fwd_complex; GPIMTer_no_13_fwd_complex; GPIMTer_no_14_fwd_complex; GTHRDHpp_no_1_fwd_complex; GUACYC_no_1_fwd_complex; H5MTer_no_1_fwd_complex; H5MTer_no_2_fwd_complex; H5MTer_no_3_fwd_complex; H5MTer_no_4_fwd_complex; H5MTer_no_5_fwd_complex; H5MTer_no_6_fwd_complex; H5MTer_no_7_fwd_complex; H5MTer_no_8_fwd_complex; H5MTer_no_9_fwd_complex; H5MTer_no_10_fwd_complex; H5MTer_no_11_fwd_complex; H5MTer_no_12_fwd_complex; H5MTer_no_13_fwd_complex; H5MTer_no_14_fwd_complex; H5MTer_no_15_fwd_complex; H6ET3er_no_1_fwd_complex; H6ET3er_no_2_fwd_complex; H6MTer_no_1_fwd_complex; H6MTer_no_1_rvs_complex; H6MTer_no_2_fwd_complex; H6MTer_no_2_rvs_complex; H6MTer_no_3_fwd_complex; H6MTer_no_3_rvs_complex; H6MTer_no_4_fwd_complex; H6MTer_no_4_rvs_complex; H6MTer_no_5_fwd_complex; H6MTer_no_5_rvs_complex; H6MTer_no_6_fwd_complex; H6MTer_no_6_rvs_complex; H6MTer_no_7_fwd_complex; H6MTer_no_7_rvs_complex; H6MTer_no_8_fwd_complex; H6MTer_no_8_rvs_complex; H6MTer_no_9_fwd_complex; H6MTer_no_9_rvs_complex; H6MTer_no_10_fwd_complex; H6MTer_no_10_rvs_complex; H6MTer_no_11_fwd_complex; H6MTer_no_11_rvs_complex; H6MTer_no_12_fwd_complex; H6MTer_no_12_rvs_complex; H6MTer_no_13_fwd_complex; H6MTer_no_13_rvs_complex; H6MTer_no_14_fwd_complex; H6MTer_no_14_rvs_complex; H6MTer_no_15_fwd_complex; H6MTer_no_15_rvs_complex; H6MTg_no_1_fwd_complex; H6MTg_no_1_rvs_complex; HACD1x_no_1_fwd_complex; HACD1x_no_2_fwd_complex; HACD2x_no_1_fwd_complex; HACD2x_no_2_fwd_complex; HACD3x_no_1_fwd_complex; HACD3x_no_2_fwd_complex; HACDp20_no_1_fwd_complex; HACDp20_no_2_fwd_complex; HACDp22_no_1_fwd_complex; HACDp22_no_2_fwd_complex; HACDp24_no_1_fwd_complex; HACDp24_no_2_fwd_complex; HSERTAm_no_1_fwd_complex; HSERTAm_no_1_rvs_complex; HXAND_no_1_fwd_complex; KAS14m_no_1_fwd_complex; KATp20_no_1_fwd_complex; KATp22_no_1_fwd_complex; KATp24_no_1_fwd_complex; KYNAKGAT_no_1_fwd_complex; LFORKYNHYD_no_1_fwd_complex; LPASE_no_1_fwd_complex; LPASE_no_2_fwd_complex; lplipa2_no_1_fwd_complex; lplipa2_no_2_fwd_complex; LTA4H_no_1_fwd_complex; LYSMTF1n_no_1_fwd_complex; LYSMTF1n_no_2_fwd_complex; LYSMTF1n_no_3_fwd_complex; LYSMTF2n_no_1_fwd_complex; LYSMTF2n_no_2_fwd_complex; LYSMTF3n_no_1_fwd_complex; LYSMTF3n_no_2_fwd_complex; M4BET2er_no_1_fwd_complex; M4BET2er_no_1_rvs_complex; M4CET3er_no_1_fwd_complex; M4CET3er_no_1_rvs_complex; MAN1PT2_no_1_fwd_complex; MAN1PT2_no_1_rvs_complex; MAN1PT2_no_2_fwd_complex; MAN1PT2_no_2_rvs_complex; MAOX_no_1_fwd_complex; MAOX_no_2_fwd_complex; MAOX_no_3_fwd_complex.

Boundary reactions, cytoplasm, leaves the system: MCITD_no_1_fwd_complex; ME1_no_1_fwd_complex; MG1er_no_1_fwd_complex; MG2er_no_1_fwd_complex; MG3er_no_1_fwd_complex; MI13PP_no_1_fwd_complex; MI145P6Kc_no_1_fwd_complex; MI145PP_no_1_fwd_complex; MI145PP_no_2_fwd_complex; MI145PP_no_3_fwd_complex; MI145PP_no_4_fwd_complex; MI14PP_no_1_fwd_complex; MI14PP_no_1_rvs_complex; MI14PP_no_2_fwd_complex; MI14PP_no_2_rvs_complex; MI14PP_no_3_fwd_complex; MI14PP_no_3_rvs_complex; MI14PP_no_4_fwd_complex; MI14PP_no_4_rvs_complex; MI3PP_no_1_fwd_complex; MI4PP_no_1_fwd_complex; MI4PP_no_1_rvs_complex; MI4PP_no_2_fwd_complex; MI4PP_no_2_rvs_complex; MI4PP_no_3_fwd_complex; MI4PP_no_3_rvs_complex; MM8Ber_no_1_fwd_complex; MM8Ber_no_2_fwd_complex; MMTSAO_no_1_fwd_complex; NADDP_no_1_fwd_complex; NICRNS_no_1_fwd_complex; NODOx_no_1_fwd_complex; NODOx_no_1_rvs_complex; NP1_no_1_fwd_complex; NP1_no_1_rvs_complex; NTP1_no_1_fwd_complex; NTP1_no_2_fwd_complex; NTP1_no_3_fwd_complex; NTP1_no_4_fwd_complex; NTP1_no_5_fwd_complex; NTP1_no_6_fwd_complex; NTP1_no_7_fwd_complex; NTP1_no_8_fwd_complex; NTP1_no_9_fwd_complex; NTP1_no_10_fwd_complex; NTP1_no_11_fwd_complex; NTP1_no_12_fwd_complex; NTP1_no_13_fwd_complex; NTP1_no_14_fwd_complex; NTP1_no_15_fwd_complex; NTP1_no_16_fwd_complex; NTP1_no_17_fwd_complex; NTP1_no_18_fwd_complex; NTP1_no_19_fwd_complex; NTP1_no_20_fwd_complex; NTP1_no_21_fwd_complex; NTP1_no_22_fwd_complex; NTP1_no_23_fwd_complex; NTP1_no_24_fwd_complex; NTP1_no_25_fwd_complex; NTP1er_no_1_fwd_complex; NTP1er_no_2_fwd_complex; NTP1er_no_3_fwd_complex; NTP1er_no_4_fwd_complex; NTP1g_no_1_fwd_complex; NTP1g_no_2_fwd_complex; NTP1m_no_1_fwd_complex; NTP1m_no_2_fwd_complex; NTP3v_no_1_fwd_complex; NTP3v_no_2_fwd_complex; NTPP1_no_1_fwd_complex; OPAHir_no_1_fwd_complex; P5CRm_no_1_fwd_complex; PDHa1_no_1_fwd_complex; PDHa2_no_1_fwd_complex; PI4PP_no_1_fwd_complex; PIACGT_no_1_fwd_complex; PIACGT_no_1_rvs_complex; PIACGT_no_2_fwd_complex; PIACGT_no_2_rvs_complex; PIPLC_no_1_fwd_complex; pla2_2_no_1_fwd_complex; pla2_2_no_2_fwd_complex; plipa2_no_1_fwd_complex; PPNCL3_no_1_fwd_complex; PROTRSm_no_1_fwd_complex; PUTA3_no_1_fwd_complex; PUTA3_no_1_rvs_complex; PUTA3_no_2_fwd_complex; PUTA3_no_2_rvs_complex; SBTPD_no_1_fwd_complex; SBTPD_no_1_rvs_complex; SERTRSm_no_1_fwd_complex; SPODM_no_1_fwd_complex; SPODM_no_2_fwd_complex; SPODMm_no_1_fwd_complex; SPODMm_no_2_fwd_complex; SPODMm_no_3_fwd_complex; SPODMm_no_4_fwd_complex; TRPS2_no_1_fwd_complex; TRPS2_no_2_fwd_complex; TRPS3r_no_1_fwd_complex; TRPS3r_no_1_rvs_complex; TRPS3r_no_2_fwd_complex; TRPS3r_no_2_rvs_complex; UDPDOLPT_no_1_fwd_complex; UREAt_no_1_fwd_complex; UREAt_no_2_fwd_complex; UREAt_no_3_fwd_complex; UREAt_no_4_fwd_complex; VALt5m_no_1_fwd_complex; VPAMT_no_1_fwd_complex; VPAMT_no_1_rvs_complex; XAND_no_1_fwd_complex; XAO2_no_1_fwd_complex; ABTDG_no_1_fwd_complex; ASNtm_no_1_fwd_complex; ASNtm_no_1_rvs_complex; 3HBCOAHLm_no_1_fwd_complex; GLNFRDOX_no_1_fwd_complex; FCYTB5R_no_1_fwd_complex; FCYTB5R_no_2_fwd_complex; NADHKm_no_1_fwd_complex; OSUCCCL_no_1_fwd_complex; OSUCCCLm_no_1_fwd_complex; ACOAO20p_no_1_fwd_complex; ACOAO22p_no_1_fwd_complex; ACOAO24p_no_1_fwd_complex; ACOAO04p_no_1_fwd_complex; ACOAO06p_no_1_fwd_complex; ACOAO08p_no_1_fwd_complex; GTP89H_no_1_fwd_complex; ICLx_no_1_fwd_complex; TRNAALAMET_no_1_fwd_complex; TRNAALAMET_no_1_rvs_complex; TRNAGUAMETc_no_1_fwd_complex; TRNAGUAMETc_no_1_rvs_complex; TRNAGUAMETm_no_1_fwd_complex; TRNAGUAMETm_no_1_rvs_complex; AKGDH1_no_1_fwd_complex; CYSTH2SS_no_1_fwd_complex; FOLR_no_1_fwd_complex; E3MMALOR_no_1_fwd_complex; DOLPPP_no_1_fwd_complex; TRNADMPPT_no_1_fwd_complex; HISTD_no_1_fwd_complex; PCH_no_1_fwd_complex; AGL_PP_no_1_fwd_complex; AGL_PP_no_2_fwd_complex; PAL_PP_no_1_fwd_complex.

Boundary reactions, cytoplasm, leaves the system: PAL_PP_no_2_fwd_complex; HXDCALOR_no_1_fwd_complex; DHORDm_no_1_fwd_complex; DHORDm_no_1_rvs_complex; ICDOXSUC_no_1_fwd_complex; ICDOXSUCm_no_1_fwd_complex; 2OXOADOX_no_1_fwd_complex; 2OXOADOX_no_2_fwd_complex; PGH_no_1_fwd_complex; PETH_no_1_fwd_complex; PEH_no_1_fwd_complex; URATEHO_no_1_fwd_complex; OLIGOPK_no_1_fwd_complex; OLIGOPK_no_1_rvs_complex; OLIGOPK_no_2_fwd_complex; OLIGOPK_no_2_rvs_complex; OLIGOPK_no_3_fwd_complex; OLIGOPK_no_3_rvs_complex; FCYTDESAT18_no_1_fwd_complex; FCYTDESAT18_no_2_fwd_complex; FOLR2m_no_1_fwd_complex; FOLR2m_no_1_rvs_complex; CHTNDAe_no_1_fwd_complex; NARGNHOX_no_1_fwd_complex; FICYTCS_no_1_fwd_complex; PDHbrm_no_1_fwd_complex; GALURUT_no_1_fwd_complex; GALURUT_no_1_rvs_complex; 3OASTO_no_1_fwd_complex; 3OASTO_no_1_rvs_complex; ECOAH9p_no_1_fwd_complex; ECOAH10p_no_1_fwd_complex; ECOAH12p_no_1_fwd_complex; SBTK6_no_1_fwd_complex; SBTK6_no_2_fwd_complex; SBTK6_no_3_fwd_complex; SBTK6_no_4_fwd_complex; HISTD1_no_1_fwd_complex; RNAUUM_no_1_fwd_complex; RNAUUM_no_1_rvs_complex; RNAUUM_no_2_fwd_complex; RNAUUM_no_2_rvs_complex; RNAUUM_no_3_fwd_complex; RNAUUM_no_3_rvs_complex; TRNAPSURI_no_1_fwd_complex; TRNAPSURI_no_1_rvs_complex; TRNAPSURI_no_2_fwd_complex; TRNAPSURI_no_2_rvs_complex; TRNAPSURI_no_3_fwd_complex; TRNAPSURI_no_3_rvs_complex; TRNAPSURI_no_4_fwd_complex; TRNAPSURI_no_4_rvs_complex; TRNAPSURI_no_5_fwd_complex; TRNAPSURI_no_5_rvs_complex; TRNAPSURIm_no_1_fwd_complex; TRNAPSURIm_no_1_rvs_complex; TRNAPSURIm_no_2_fwd_complex; TRNAPSURIm_no_2_rvs_complex; 4NPHPP_no_1_fwd_complex; PTPPALDHT_no_1_fwd_complex; PTPPALDHT_no_2_fwd_complex; MCPSULT_no_1_fwd_complex; ARDENDR_no_1_fwd_complex; ARDENDR_no_2_fwd_complex; ARDENDR_no_3_fwd_complex; ARDENDR_no_4_fwd_complex; ARDENDR_no_5_fwd_complex; ARDENDR_no_6_fwd_complex; 13DAMPPO_no_1_fwd_complex; 13DAMPPO_no_2_fwd_complex; 13DAMPPO_no_3_fwd_complex; AKGDH2_no_1_fwd_complex; ARGTRNATR_no_1_fwd_complex; GLUAATRANS_no_1_fwd_complex; GLUAATRANS_no_1_rvs_complex; ASPTRNAQL_no_1_fwd_complex; ASPTRNAQLm_no_1_fwd_complex; NTMELYSH_no_1_fwd_complex; NTMELYSH_no_2_fwd_complex; LPEAT_PP_no_1_fwd_complex; OXPTPH_no_1_fwd_complex; ALACPYRL_no_1_fwd_complex; ALACPYRL_no_2_fwd_complex; 4HTHBDH_no_1_fwd_complex; 4HTHBDH_no_1_rvs_complex; BTNCBXLH_no_1_fwd_complex; UPPDC2_no_1_fwd_complex; FAPTPAH_no_1_fwd_complex; 25DAPTPM_no_1_fwd_complex; 3H3M2OPR_no_1_fwd_complex; 3H3M2OPS_no_1_fwd_complex; BTNAPOCL_no_1_fwd_complex; DHDPP_no_1_fwd_complex; DHDPP_no_2_fwd_complex; GPIAT_no_1_fwd_complex; GPIAT_no_1_rvs_complex; GPIAT_no_2_fwd_complex; GPIAT_no_2_rvs_complex; CERASE224_no_1_fwd_complex; CERASE224_no_2_fwd_complex; CERASE226_no_1_fwd_complex; CERASE226_no_2_fwd_complex; 5HIURATEH_no_1_fwd_complex; PAOX_no_1_fwd_complex; PAOX_no_2_fwd_complex; PAOX_no_3_fwd_complex; MI3PS_no_1_fwd_complex; DKMPPDb_no_1_fwd_complex; DKMPPDa_no_1_fwd_complex; CYSST_no_1_fwd_complex; OGLYCOS_no_1_fwd_complex; OGLYCOS_no_1_rvs_complex; OGLYCOS_no_2_fwd_complex; OGLYCOS_no_2_rvs_complex; OGLYCOS_no_3_fwd_complex; OGLYCOS_no_3_rvs_complex; OGLYCOS_no_4_fwd_complex; OGLYCOS_no_4_rvs_complex; OACPN6OT_no_1_fwd_complex; PN6OLST_no_1_fwd_complex; OACPSST_no_1_fwd_complex; LPACPN6LPT_no_1_fwd_complex; LPTAYYLT_no_1_fwd_complex; LPPROTL_no_1_fwd_complex; SERSECTRSm_no_1_fwd_complex; SERSECTRS_no_1_fwd_complex; APCADVS_no_1_fwd_complex; SLD_no_1_fwd_complex; SLD_no_1_rvs_complex; DOLPMT5_no_1_fwd_complex; 16MANASE_no_1_fwd_complex; 16MANASE_no_1_rvs_complex; MLCLPNAT_no_1_fwd_complex; CLPNAH_no_1_fwd_complex; CLPNAH_no_2_fwd_complex; DAHSS_no_1_fwd_complex; Coq1_no_1_fwd_complex; Coq1_no_2_fwd_complex; TRNADHUS_no_1_fwd_complex; TRNADHUS_no_2_fwd_complex; PI1456PP_no_1_fwd_complex; ALTOX_no_1_fwd_complex; L_LACDm_no_1_fwd_complex; L_LACDm_no_2_fwd_complex; D_LACt_no_1_fwd_complex; D_LACt_no_1_rvs_complex; L_LACt_no_1_fwd_complex; L_LACt_no_1_rvs_complex; H2Stm_no_1_fwd_complex; H2Stm_no_1_rvs_complex.

Boundary reactions, cytoplasm, leaves the system: METtm_no_1_fwd_complex; METtm_no_1_rvs_complex; TRPtm_no_1_fwd_complex; TYRtm_no_1_fwd_complex; CYStm_no_1_fwd_complex; CYStm_no_1_rvs_complex; NADtm_no_1_fwd_complex; NADtm_no_1_rvs_complex; NADtm_no_2_fwd_complex; NADtm_no_2_rvs_complex; MALSUCCtm_no_1_fwd_complex; MALSUCCtm_no_1_rvs_complex; MALSUCCtm_no_2_fwd_complex; MALSUCCtm_no_2_rvs_complex; AKGMALtm_no_1_fwd_complex; THRtm_no_1_fwd_complex; 2HETHPPtm_no_1_fwd_complex; 2HETHPPtm_no_1_rvs_complex; SERtm_no_1_fwd_complex; FA183COAabcp_no_1_fwd_complex; FA183COAabcp_no_2_fwd_complex; FA240COAabcp_no_1_fwd_complex; FA240COAabcp_no_2_fwd_complex; FA260COAabcp_no_1_fwd_complex; FA260COAabcp_no_2_fwd_complex; ODCALOR_no_1_fwd_complex; ODCALOR_no_1_rvs_complex; 34HPPOR_no_1_fwd_complex; FLDO_no_1_fwd_complex; FLDO_no_2_fwd_complex; FTHFCLm_no_1_fwd_complex; FUMAC_no_1_fwd_complex; NTP3_no_1_fwd_complex; P5CDm_no_1_fwd_complex; PROtm_no_1_fwd_complex; PROtm_no_1_rvs_complex; RNA_no_1_fwd_complex; RNA_no_2_fwd_complex; RNA_no_3_fwd_complex; RNA_no_4_fwd_complex; RNA_no_5_fwd_complex; RNA_no_6_fwd_complex; RNA_no_7_fwd_complex; RNA_no_8_fwd_complex; RNA_no_9_fwd_complex; RNA_no_10_fwd_complex; RNA_no_11_fwd_complex; RNA_no_12_fwd_complex; DNA_no_1_fwd_complex; DNA_no_2_fwd_complex; DNA_no_3_fwd_complex; DNA_no_4_fwd_complex; PItv_no_1_fwd_complex; PItv_no_1_rvs_complex; ACACT9p_no_1_fwd_complex; ACACT9p_no_2_fwd_complex; ACACT9p_no_3_fwd_complex; ACOAO9p_no_1_fwd_complex; CERS124_no_1_fwd_complex; CERS124_no_2_fwd_complex; CERS126_no_1_fwd_complex; CERS126_no_2_fwd_complex; CERS224_no_1_fwd_complex; CERS224_no_2_fwd_complex; CERS226_no_1_fwd_complex; CERS226_no_2_fwd_complex; FA182COAabcp_no_1_fwd_complex; FA182COAabcp_no_2_fwd_complex; LGTHL_no_1_fwd_complex; PDE1_no_1_fwd_complex; PDE1_no_2_fwd_complex; PDE4_no_1_fwd_complex; TREHe_no_1_fwd_complex; PSERDv_PP_no_1_fwd_complex; CDPDGPm_PP_no_1_fwd_complex; CDPDGPm_PP_no_1_rvs_complex; 13BGH_no_1_fwd_complex; 13BGH_no_2_fwd_complex; 13BGH_no_3_fwd_complex; 13BGH_no_4_fwd_complex; 13GS_no_1_fwd_complex; 13GS_no_2_fwd_complex; 13GS_no_3_fwd_complex; 13GS_no_4_fwd_complex; 13GS_no_5_fwd_complex; 13GS_no_6_fwd_complex; 3DSPHR_no_1_fwd_complex; 3HAO_no_1_fwd_complex; AATA_no_1_fwd_complex; AATA_no_1_rvs_complex; ABTA_no_1_fwd_complex; ABTA_no_2_fwd_complex; ABUTDm_no_1_fwd_complex; ABUTDm_no_2_fwd_complex; ABUTDm_no_3_fwd_complex; ABUTDm_no_4_fwd_complex; ACACT1_no_1_fwd_complex; ACACT4p_no_1_fwd_complex; ACACT4p_no_2_fwd_complex; ACACT4p_no_3_fwd_complex; ACACT5p_no_1_fwd_complex; ACACT5p_no_2_fwd_complex; ACACT5p_no_3_fwd_complex; ACACT6p_no_1_fwd_complex; ACACT6p_no_2_fwd_complex; ACACT6p_no_3_fwd_complex; ACACT7p_no_1_fwd_complex; ACACT7p_no_2_fwd_complex; ACACT7p_no_3_fwd_complex; ACACT8p_no_1_fwd_complex; ACACT8p_no_2_fwd_complex; ACACT8p_no_3_fwd_complex; ACCOACr_no_1_fwd_complex; ACCOACr_no_1_rvs_complex; ACGAM6PS_no_1_fwd_complex; ACGAM6PS_no_1_rvs_complex; ACGAMPM_no_1_fwd_complex; ACGAMPM_no_1_rvs_complex; ACGKm_no_1_fwd_complex; ACGSm_no_1_fwd_complex; ACGSm_no_2_fwd_complex; ACLSm_no_1_fwd_complex; ACOAO4p_no_1_fwd_complex; ACOAO5p_no_1_fwd_complex; ACOAO6p_no_1_fwd_complex; ACOAO7p_no_1_fwd_complex; ACOAO8p_no_1_fwd_complex; ACOATA_no_1_fwd_complex; ACOATA_no_1_rvs_complex; ACOATAm_no_1_fwd_complex; ACOATAm_no_1_rvs_complex; ACOATAm_no_2_fwd_complex; ACOATAm_no_2_rvs_complex; ACOATAm_no_3_fwd_complex; ACOATAm_no_3_rvs_complex; ACOATAm_no_4_fwd_complex; ACOATAm_no_4_rvs_complex; ACOATAm_no_5_fwd_complex; ACOATAm_no_5_rvs_complex; ACOATAm_no_6_fwd_complex; ACOATAm_no_6_rvs_complex; ACONT_no_1_fwd_complex; ACONT_no_1_rvs_complex; ACONTm_no_1_fwd_complex; ACONTm_no_1_rvs_complex; ACONTm_no_2_fwd_complex; ACONTm_no_2_rvs_complex; ACOTAim_no_1_fwd_complex; ACS_no_1_fwd_complex; ACS_no_2_fwd_complex.

Boundary reactions, cytoplasm, leaves the system: ADCL_no_1_fwd_complex; ADCS_no_1_fwd_complex; ADK1m_no_1_fwd_complex; ADK1m_no_1_rvs_complex; ADMDC_no_1_fwd_complex; ADNCYC_no_1_fwd_complex; ADNCYC_no_2_fwd_complex; ADNK1_no_1_fwd_complex; ADPT_no_1_fwd_complex; ADSK_no_1_fwd_complex; ADSL1r_no_1_fwd_complex; ADSL1r_no_1_rvs_complex; ADSL2r_no_1_fwd_complex; ADSL2r_no_1_rvs_complex; ADSS_no_1_fwd_complex; AGAT_PP_no_1_fwd_complex; AGAT_PP_no_2_fwd_complex; AGPRim_no_1_fwd_complex; AHCi_no_1_fwd_complex; AICART_no_1_fwd_complex; AICART_no_1_rvs_complex; AIRCr_no_1_fwd_complex; AIRCr_no_1_rvs_complex; AKGDbm_no_1_fwd_complex; AKGDbm_no_2_fwd_complex; AKGDbm_no_3_fwd_complex; AKP1_no_1_fwd_complex; ALASm_no_1_fwd_complex; ALATA_L_no_1_fwd_complex; ALATA_L_no_1_rvs_complex; ALATRS_no_1_fwd_complex; ALCD19y_no_1_fwd_complex; ALCD19y_no_2_fwd_complex; ALCD2x_no_1_fwd_complex; ALCD2x_no_1_rvs_complex; ALCD2x_no_2_fwd_complex; ALCD2x_no_2_rvs_complex; ALCD2x_no_3_fwd_complex; ALCD2x_no_3_rvs_complex; ALDD19x_no_1_fwd_complex; ALDD2xm_no_1_fwd_complex; ALDD2xm_no_2_fwd_complex; ALDD2xm_no_3_fwd_complex; ALDD2xm_no_4_fwd_complex; ALLTAHr_no_1_fwd_complex; ALLTAHr_no_1_rvs_complex; ALLTNr_no_1_fwd_complex; ALLTNr_no_1_rvs_complex; ALLTNti_no_1_fwd_complex; ALLTNti_no_2_fwd_complex; ALLTNti_no_3_fwd_complex; ALPHNH_no_1_fwd_complex; AMETtm_no_1_fwd_complex; AMETtm_no_1_rvs_complex; AMID3_no_1_fwd_complex; AMPDA_no_1_fwd_complex; ANPRT_no_1_fwd_complex; ANS_no_1_fwd_complex; ANS_no_2_fwd_complex; ANS_no_3_fwd_complex; AP4AHr_no_1_fwd_complex; AP4AHr_no_1_rvs_complex; ARGN_no_1_fwd_complex; ARGN_no_2_fwd_complex; ARGSL_no_1_fwd_complex; ARGSL_no_1_rvs_complex; ARGSSr_no_1_fwd_complex; ARGSSr_no_1_rvs_complex; ARGTRS_no_1_fwd_complex; ARGTRSm_no_1_fwd_complex; ASADi_no_1_fwd_complex; ASNN_no_1_fwd_complex; ASNN_no_2_fwd_complex; ASNS1_no_1_fwd_complex; ASNS1_no_2_fwd_complex; ASNTRS_no_1_fwd_complex; ASNTRSm_no_1_fwd_complex; ASPCT_no_1_fwd_complex; ASPKi_no_1_fwd_complex; ASPTA_no_1_fwd_complex; ASPTA_no_1_rvs_complex; ASPTAm_no_1_fwd_complex; ASPTAm_no_1_rvs_complex; ASPTAp_no_1_fwd_complex; ASPTAp_no_1_rvs_complex; ASPTRS_no_1_fwd_complex; ASPTRSm_no_1_fwd_complex; ATP2tp_H_no_1_fwd_complex; ATP2tp_H_no_2_fwd_complex; ATPATF1_no_1_fwd_complex; ATPPRT_no_1_fwd_complex; ATPS3m_no_1_fwd_complex; ATPS3v_no_1_fwd_complex; ATPtp_H_no_1_fwd_complex; ATPtp_H_no_2_fwd_complex; BACCL_no_1_fwd_complex; BPNT_no_1_fwd_complex; BTSr_no_1_fwd_complex; BTSr_no_1_rvs_complex; C14STR_no_1_fwd_complex; C14STR_no_2_fwd_complex; C22STDS_no_1_fwd_complex; C22STDS_no_2_fwd_complex; C24STRer_no_1_fwd_complex; C24STRer_no_2_fwd_complex; C3STDH1_no_1_fwd_complex; C3STKR1_no_1_fwd_complex; C4STMO1_no_1_fwd_complex; C5STDS_no_1_fwd_complex; C8STI_no_1_fwd_complex; CATp_no_1_fwd_complex; CBPS_no_1_fwd_complex; CBPS_no_2_fwd_complex; CHLPCTD_no_1_fwd_complex; CHOLK_no_1_fwd_complex; CHORM_no_1_fwd_complex; CHORM_no_2_fwd_complex; CHORS_no_1_fwd_complex; CHRPL_no_1_fwd_complex; CHRPL_no_2_fwd_complex; CHTNS_no_1_fwd_complex; CHTNS_no_2_fwd_complex; CHTNS_no_3_fwd_complex; CITtam_no_1_fwd_complex; CITtam_no_1_rvs_complex; CITtam_no_2_fwd_complex; CITtam_no_2_rvs_complex; CITtam_no_3_fwd_complex; CITtam_no_3_rvs_complex; CITtcm_no_1_fwd_complex; CITtcm_no_1_rvs_complex; CITtcm_no_2_fwd_complex; CITtcm_no_2_rvs_complex; CLPNSm_PP_no_1_fwd_complex; CPPPGO_no_1_fwd_complex; CRNCARtm_no_1_fwd_complex; CSm_no_1_fwd_complex; CSNATm_no_1_fwd_complex; CSNATm_no_1_rvs_complex; CSNATm_no_2_fwd_complex; CSNATm_no_2_rvs_complex; CSNATp_no_1_fwd_complex; CSNATp_no_1_rvs_complex; CSNATr_no_1_fwd_complex; CSNATr_no_1_rvs_complex; CSNATr_no_2_fwd_complex; CSNATr_no_2_rvs_complex; CSND_no_1_fwd_complex; CSp_no_1_fwd_complex; CTPS1_no_1_fwd_complex.

Boundary reactions, cytoplasm, leaves the system: CYSS_no_1_fwd_complex; CYSTGL_no_1_fwd_complex; CYSTL_no_1_fwd_complex; CYSTRS_no_1_fwd_complex; CYSTS_no_1_fwd_complex; CYTD_no_1_fwd_complex; CYTDK2_no_1_fwd_complex; CYTK1_no_1_fwd_complex; CYTK1_no_1_rvs_complex; CYTK2_no_1_fwd_complex; CYTK2_no_1_rvs_complex; DADK_no_1_fwd_complex; DADK_no_1_rvs_complex; DAGCPT_PP_no_1_fwd_complex; DAGPYP_PP_no_1_fwd_complex; DAGPYP_PP_no_2_fwd_complex; DAGPYP_PP_no_3_fwd_complex; DAGPYPer_PP_no_1_fwd_complex; DAGPYPer_PP_no_2_fwd_complex; DB4PS_no_1_fwd_complex; DCMPDA_no_1_fwd_complex; DCMPDA_no_1_rvs_complex; DDPA_no_1_fwd_complex; DDPA_no_2_fwd_complex; DDPA_no_3_fwd_complex; DGK1_no_1_fwd_complex; DGK1_no_1_rvs_complex; DHAD1m_no_1_fwd_complex; DHAD2m_no_1_fwd_complex; DHAK_no_1_fwd_complex; DHFRi_no_1_fwd_complex; DHFS_no_1_fwd_complex; DHFS_no_2_fwd_complex; DHNPAm_no_1_fwd_complex; DHORTS_no_1_fwd_complex; DHORTS_no_1_rvs_complex; DHORTS_no_2_fwd_complex; DHORTS_no_2_rvs_complex; DHQS_no_1_fwd_complex; DHQTi_no_1_fwd_complex; DIPS_no_1_fwd_complex; D_LACDm_no_1_fwd_complex; D_LACDm_no_2_fwd_complex; D_LACDm_no_3_fwd_complex; D_LACt2_no_1_fwd_complex; DMATT_no_1_fwd_complex; DMATT_no_2_fwd_complex; DOLPMTcer_no_1_fwd_complex; DPCOAK_no_1_fwd_complex; DPMVD_no_1_fwd_complex; DPR_no_1_fwd_complex; DTMPK_no_1_fwd_complex; DTMPK_no_1_rvs_complex; DURIPP_no_1_fwd_complex; DURIPP_no_1_rvs_complex; DUTPDP_no_1_fwd_complex; DUTPDP_no_2_fwd_complex; ECOAH11p_no_1_fwd_complex; ECOAH11p_no_1_rvs_complex; ECOAH11p_no_2_fwd_complex; ECOAH11p_no_2_rvs_complex; ECOAH4p_no_1_fwd_complex; ECOAH4p_no_1_rvs_complex; ECOAH4p_no_2_fwd_complex; ECOAH4p_no_2_rvs_complex; ECOAH5p_no_1_fwd_complex; ECOAH5p_no_1_rvs_complex; ECOAH5p_no_2_fwd_complex; ECOAH5p_no_2_rvs_complex; ECOAH6p_no_1_fwd_complex; ECOAH6p_no_1_rvs_complex; ECOAH6p_no_2_fwd_complex; ECOAH6p_no_2_rvs_complex; ECOAH7p_no_1_fwd_complex; ECOAH7p_no_1_rvs_complex; ECOAH7p_no_2_fwd_complex; ECOAH7p_no_2_rvs_complex; ECOAH8p_no_1_fwd_complex; ECOAH8p_no_1_rvs_complex; ECOAH8p_no_2_fwd_complex; ECOAH8p_no_2_rvs_complex; EHGLAT_no_1_fwd_complex; EHGLAT_no_2_fwd_complex; ENO_no_1_fwd_complex; ENO_no_1_rvs_complex; ETHAK_no_1_fwd_complex; ETHAPT_PP_no_1_fwd_complex; ETHAPT_PP_no_1_rvs_complex; FA120ACPH_no_1_fwd_complex; FA120ACPH_no_1_rvs_complex; FA140ACPH_no_1_fwd_complex; FA140ACPH_no_1_rvs_complex; FA140COAabcp_no_1_fwd_complex; FA140COAabcp_no_2_fwd_complex; FA160ACPH_no_1_fwd_complex; FA160ACPH_no_1_rvs_complex; FA160COAabcp_no_1_fwd_complex; FA160COAabcp_no_2_fwd_complex; FA180ACPH_no_1_fwd_complex; FA180ACPH_no_1_rvs_complex; FA180COAabcp_no_1_fwd_complex; FA180COAabcp_no_2_fwd_complex; FA181COAabcp_no_1_fwd_complex; FA181COAabcp_no_2_fwd_complex; FACOAL160_no_1_fwd_complex; FACOAL160_no_2_fwd_complex; FACOAL160_no_3_fwd_complex; FACOAL181_no_1_fwd_complex; FACOAL181_no_2_fwd_complex; FACOAL181_no_3_fwd_complex; FACOAL182_no_1_fwd_complex; FACOAL182_no_2_fwd_complex; FACOAL182_no_3_fwd_complex; FADFMNtm_no_1_fwd_complex; FBA_no_1_fwd_complex; FBA_no_1_rvs_complex; FBA_no_2_fwd_complex; FBA_no_2_rvs_complex; FBP_no_1_fwd_complex; FBP26_no_1_fwd_complex; FBP26_no_2_fwd_complex; FCLTm_no_1_fwd_complex; FDH_no_1_fwd_complex; FDH_no_2_fwd_complex; FE2t_no_1_fwd_complex; FE2t_no_2_fwd_complex; FKYNH_no_1_fwd_complex; FMETTRSm_no_1_fwd_complex; FMNAT_no_1_fwd_complex; FRTT_no_1_fwd_complex; FTHFCL_no_1_fwd_complex; FTHFLi_no_1_fwd_complex; FUM_no_1_fwd_complex; FUM_no_1_rvs_complex; FUMm_no_1_fwd_complex; FUMm_no_1_rvs_complex; G3PD1ir_no_1_fwd_complex; G3PD1irm_no_1_fwd_complex; G3PDm_no_1_fwd_complex; G3PT_no_1_fwd_complex; G5SD_no_1_fwd_complex; G6PDH2_no_1_fwd_complex; GALU_no_1_fwd_complex; GALU_no_1_rvs_complex; GAPD_no_1_fwd_complex; GAPD_no_1_rvs_complex; GARFTi_no_1_fwd_complex; GAT2_PP_no_1_fwd_complex; GAT2_PP_no_2_fwd_complex; GCCam_no_1_fwd_complex.

Boundary reactions, cytoplasm, leaves the system: GCCam_no_1_rvs_complex; GCCam_no_2_fwd_complex; GCCam_no_2_rvs_complex; GCCam_no_3_fwd_complex; GCCam_no_3_rvs_complex; GCCam_no_4_fwd_complex; GCCam_no_4_rvs_complex; GCCbim_no_1_fwd_complex; GCCbim_no_2_fwd_complex; GCCbim_no_3_fwd_complex; GCCbim_no_4_fwd_complex; GCCcm_no_1_fwd_complex; GCCcm_no_1_rvs_complex; GCCcm_no_2_fwd_complex; GCCcm_no_2_rvs_complex; GCCcm_no_3_fwd_complex; GCCcm_no_3_rvs_complex; GCCcm_no_4_fwd_complex; GCCcm_no_4_rvs_complex; GF6PTA_no_1_fwd_complex; GHMT2r_no_1_fwd_complex; GHMT2r_no_1_rvs_complex; GHMT2rm_no_1_fwd_complex; GHMT2rm_no_1_rvs_complex; GK1_no_1_fwd_complex; GK1_no_1_rvs_complex; GLCGSD_no_1_fwd_complex; GLCGSD_no_2_fwd_complex; GLCP_no_1_fwd_complex; GLCS2_no_1_fwd_complex; GLCS2_no_2_fwd_complex; GLNS_no_1_fwd_complex; GLNTRS_no_1_fwd_complex; GLPT_no_1_fwd_complex; GLU5K_no_1_fwd_complex; GLUCYS_no_1_fwd_complex; GLUDC_no_1_fwd_complex; GLUDC_no_2_fwd_complex; GLUDxi_no_1_fwd_complex; GLUDyi_no_1_fwd_complex; GLUPRT_no_1_fwd_complex; GLUSx_no_1_fwd_complex; GLUTRS_no_1_fwd_complex; GLUTRSm_no_1_fwd_complex; GLYCt_no_1_fwd_complex; GLYCt_no_1_rvs_complex; GLYCt_no_2_fwd_complex; GLYCt_no_2_rvs_complex; GLYCt_no_3_fwd_complex; GLYCt_no_3_rvs_complex; GLYK_no_1_fwd_complex; GLYOX_no_1_fwd_complex; GLYTRS_no_1_fwd_complex; GMPS2_no_1_fwd_complex; GND_no_1_fwd_complex; GPDDA1_no_1_fwd_complex; GPDDA1_no_2_fwd_complex; GRTT_no_1_fwd_complex; GRTT_no_2_fwd_complex; GTHO_no_1_fwd_complex; GTHO_no_2_fwd_complex; GTHO_no_3_fwd_complex; GTHOm_no_1_fwd_complex; GTHOm_no_2_fwd_complex; GTHPm_no_1_fwd_complex; GTHPm_no_2_fwd_complex; GTHS_no_1_fwd_complex; GTPCII_no_1_fwd_complex; GTPH1_no_1_fwd_complex; GTPH1_no_2_fwd_complex; GUAD_no_1_fwd_complex; GUAPRT_no_1_fwd_complex; H2Ot_no_1_fwd_complex; H2Ot_no_1_rvs_complex; HACD10p_no_1_fwd_complex; HACD10p_no_1_rvs_complex; HACD10p_no_2_fwd_complex; HACD10p_no_2_rvs_complex; HACD10p_no_3_fwd_complex; HACD10p_no_3_rvs_complex; HACD4p_no_1_fwd_complex; HACD4p_no_1_rvs_complex; HACD4p_no_2_fwd_complex; HACD4p_no_2_rvs_complex; HACD4p_no_3_fwd_complex; HACD4p_no_3_rvs_complex; HACD5p_no_1_fwd_complex; HACD5p_no_1_rvs_complex; HACD5p_no_2_fwd_complex; HACD5p_no_2_rvs_complex; HACD5p_no_3_fwd_complex; HACD5p_no_3_rvs_complex; HACD6p_no_1_fwd_complex; HACD6p_no_1_rvs_complex; HACD6p_no_2_fwd_complex; HACD6p_no_2_rvs_complex; HACD6p_no_3_fwd_complex; HACD6p_no_3_rvs_complex; HACD7p_no_1_fwd_complex; HACD7p_no_1_rvs_complex; HACD7p_no_2_fwd_complex; HACD7p_no_2_rvs_complex; HACD7p_no_3_fwd_complex; HACD7p_no_3_rvs_complex; HACD8p_no_1_fwd_complex; HACD8p_no_1_rvs_complex; HACD8p_no_2_fwd_complex; HACD8p_no_2_rvs_complex; HACD8p_no_3_fwd_complex; HACD8p_no_3_rvs_complex; HACNHm_no_1_fwd_complex; HACNHm_no_1_rvs_complex; HCITSm_no_1_fwd_complex; HCITSm_no_2_fwd_complex; HCYSMT_no_1_fwd_complex; HCYSMT_no_2_fwd_complex; HETZK_no_1_fwd_complex; HETZK_no_2_fwd_complex; HEX1_no_1_fwd_complex; HEX1_no_2_fwd_complex; HEX1_no_3_fwd_complex; HEX1_no_4_fwd_complex; HEX4_no_1_fwd_complex; HEX4_no_2_fwd_complex; HEX4_no_3_fwd_complex; HEX4_no_4_fwd_complex; HEX7_no_1_fwd_complex; HEX7_no_2_fwd_complex; HEX7_no_3_fwd_complex; HEX7_no_4_fwd_complex; HISTP_no_1_fwd_complex; HISTRS_no_1_fwd_complex; HISTRSm_no_1_fwd_complex; HKYNH_no_1_fwd_complex; HMBS_no_1_fwd_complex; HMGCOAR_no_1_fwd_complex; HMGCOAR_no_1_rvs_complex; HMGCOAS_no_1_fwd_complex; HMGCOAS_no_1_rvs_complex; HPPKm_no_1_fwd_complex; HPROa_no_1_fwd_complex; HSDxi_no_1_fwd_complex; HSDyi_no_1_fwd_complex; HSERTA_no_1_fwd_complex; HSK_no_1_fwd_complex; HSTPT_no_1_fwd_complex; HXPRT_no_1_fwd_complex; HXPRT_no_2_fwd_complex; ICDHy_no_1_fwd_complex; ICL_no_1_fwd_complex.

Boundary reactions, cytoplasm, leaves the system: GLYCLTDy_no_1_fwd_complex; GLYCLTDy_no_1_rvs_complex; IG3PS_no_1_fwd_complex; IGPDH_no_1_fwd_complex; IGPS_no_1_fwd_complex; ILETA_no_1_fwd_complex; ILETA_no_1_rvs_complex; ILETRS_no_1_fwd_complex; ILETRSm_no_1_fwd_complex; IMPC_no_1_fwd_complex; IMPC_no_1_rvs_complex; IPDDI_no_1_fwd_complex; IPDDI_no_1_rvs_complex; IPMD_no_1_fwd_complex; IPPMIa_no_1_fwd_complex; IPPMIa_no_1_rvs_complex; IPPMIb_no_1_fwd_complex; IPPMIb_no_1_rvs_complex; IPPS_no_1_fwd_complex; KARA1im_no_1_fwd_complex; KYN_no_1_fwd_complex; KYN3OX_no_1_fwd_complex; LEUTA_no_1_fwd_complex; LEUTA_no_1_rvs_complex; LEUTRS_no_1_fwd_complex; LEUTRSm_no_1_fwd_complex; LNS14DM_no_1_fwd_complex; LNS14DM_no_2_fwd_complex; LNS14DM_no_3_fwd_complex; LNSTLS_no_1_fwd_complex; LYSTRS_no_1_fwd_complex; LYSTRSm_no_1_fwd_complex; MALS_no_1_fwd_complex; MALS_no_2_fwd_complex; MALSp_no_1_fwd_complex; MALtm_no_1_fwd_complex; MALtm_no_2_fwd_complex; MAN1PT_no_1_fwd_complex; MAN1PT_no_2_fwd_complex; MAN6PI_no_1_fwd_complex; MAN6PI_no_1_rvs_complex; MCITDm_no_1_fwd_complex; MCITDm_no_1_rvs_complex; MCOATA_no_1_fwd_complex; MCOATA_no_1_rvs_complex; MCOATAm_no_1_fwd_complex; MCOATAm_no_1_rvs_complex; MCOATAm_no_2_fwd_complex; MCOATAm_no_2_rvs_complex; MCOATAm_no_3_fwd_complex; MCOATAm_no_3_rvs_complex; MCOATAm_no_4_fwd_complex; MCOATAm_no_4_rvs_complex; MCOATAm_no_5_fwd_complex; MCOATAm_no_5_rvs_complex; MCOATAm_no_6_fwd_complex; MCOATAm_no_6_rvs_complex; MDH_no_1_fwd_complex; MDH_no_1_rvs_complex; MDHm_no_1_fwd_complex; MDHm_no_1_rvs_complex; MDHp_no_1_fwd_complex; MDHp_no_1_rvs_complex; MDRPD_no_1_fwd_complex; ME1m_no_1_fwd_complex; METAT_no_1_fwd_complex; METS_no_1_fwd_complex; METS_no_2_fwd_complex; METTRS_no_1_fwd_complex; METTRSm_no_1_fwd_complex; MEVK1_no_1_fwd_complex; MI1PP_no_1_fwd_complex; MOHMT_no_1_fwd_complex; MTHFD_no_1_fwd_complex; MTHFD_no_1_rvs_complex; MTHFD2i_no_1_fwd_complex; MTHFDm_no_1_fwd_complex; MTHFDm_no_1_rvs_complex; MTHFR3_no_1_fwd_complex; MTHFR3_no_2_fwd_complex; MTRI_no_1_fwd_complex; MTRI_no_1_rvs_complex; NADK_no_1_fwd_complex; NADK_no_2_fwd_complex; NADKm_no_1_fwd_complex; NADKm_no_2_fwd_complex; NADS1_no_1_fwd_complex; NAPRT_no_1_fwd_complex; NAPRTm_no_1_fwd_complex; NDP3_no_1_fwd_complex; NDP3_no_2_fwd_complex; NDPK1_no_1_fwd_complex; NDPK1_no_1_rvs_complex; NDPK1_no_2_fwd_complex; NDPK1_no_2_rvs_complex; NDPK2_no_1_fwd_complex; NDPK2_no_1_rvs_complex; NDPK3_no_1_fwd_complex; NDPK3_no_1_rvs_complex; NDPK4_no_1_fwd_complex; NDPK4_no_1_rvs_complex; NDPK5_no_1_fwd_complex; NDPK5_no_1_rvs_complex; NDPK5_no_2_fwd_complex; NDPK5_no_2_rvs_complex; NDPK6_no_1_fwd_complex; NDPK6_no_1_rvs_complex; NDPK7_no_1_fwd_complex; NDPK7_no_1_rvs_complex; NDPK8_no_1_fwd_complex; NDPK8_no_1_rvs_complex; NH4t_no_1_fwd_complex; NH4t_no_1_rvs_complex; NH4t_no_2_fwd_complex; NH4t_no_2_rvs_complex; NMNAT_no_1_fwd_complex; NMNATm_no_1_fwd_complex; NNAMr_no_1_fwd_complex; NNAMr_no_1_rvs_complex; NNAMrm_no_1_fwd_complex; NNAMrm_no_1_rvs_complex; NNAT_no_1_fwd_complex; NNATm_no_1_fwd_complex; NNDPR_no_1_fwd_complex; NTD4_no_1_fwd_complex; NTRLASE_no_1_fwd_complex; NTRLASE_no_2_fwd_complex; NTRLASE_no_3_fwd_complex; OAAt2m_no_1_fwd_complex; OCBTi_no_1_fwd_complex; OMCDC_no_1_fwd_complex; OMPDC_no_1_fwd_complex; ORNDC_no_1_fwd_complex; ORNt3m_no_1_fwd_complex; ORNt3m_no_2_fwd_complex; ORNTA_no_1_fwd_complex; ORNTACim_no_1_fwd_complex; ORPT_no_1_fwd_complex; ORPT_no_1_rvs_complex; PANTS_no_1_fwd_complex; PAPSR_no_1_fwd_complex; PC_no_1_fwd_complex; PDHcm_no_1_fwd_complex; PDHcm_no_2_fwd_complex; PDHcm_no_3_fwd_complex; PETHCT_no_1_fwd_complex; PETOHM_PP_no_1_fwd_complex; PFK_no_1_fwd_complex; PFK26_no_1_fwd_complex; PFK26_no_2_fwd_complex.